No description (dengxiao01/model_contorl): Tyrosine, Tryptophan, and Phenylalanine Metabolism
Organism: Geobacter sulfurreducens PCA
6 reactions and 6 genes.
The model file names no subsystems; reactions are grouped by the subsystem or pathway that their identifiers have in BiGG, VMH, KEGG or MetaCyc, so a group may be only a fragment of its pathway.

- H(+) + 3-dehydroshikimate + NADPH ⇌ NADP(+) + shikimate in the generic compartment 1. mnxr104378 (EC 1.1.1.25, 1.1.1.282), encoded by aroE;GSU1490.
- 3-phosphoshikimate + H(+) + ADP ⇌ ATP + shikimate in the generic compartment 1. mnxr104379 (EC 2.7.1.71), encoded by aroK;GSU2026.
- 7-phospho-2-dehydro-3-deoxy-D-arabino-heptonate ⇌ 3-dehydroquinate + phosphate in the generic compartment 1. mnxr153354 (EC 4.2.3.4), encoded by aroB;GSU2025.
- 3-dehydroshikimate + H2O ⇌ 3-dehydroquinate in the generic compartment 1. mnxr153359 (EC 4.2.1.10), encoded by aroQ;GSU2022.
- 5-phospho-alpha-D-ribose 1-diphosphate + anthranilate ⇌ diphosphate + N-(5-phospho-beta-D-ribosyl)anthranilate in the generic compartment 1. mnxr190678 (EC 2.4.2.18), encoded by trpD;GSU2381.
- 5-O-(1-carboxyvinyl)-3-phosphoshikimate ⇌ chorismate + phosphate in the generic compartment 1. mnxr96709 (EC 4.2.3.5), encoded by aroC;GSU2027.

Genes: aroE;GSU1490, aroK;GSU2026, aroB;GSU2025, aroQ;GSU2022, trpD;GSU2381, aroC;GSU2027